1496.3126.PATRIC.KEGGprot.bhi (csbl/cdifficile_diet_interactions): Vitamin B6 metabolism
Organism: an organism or community that the file does not name
10 reactions and 5 genes.
The model file names no subsystems; reactions are grouped by the subsystem or pathway that their identifiers have in BiGG, VMH, KEGG or MetaCyc, so a group may be only a fragment of its pathway.
Gene identifiers with a prefix, such as cdf:CD630_13530, appear to be sequence matches in KEGG and can belong to other species.

- Pyridoxol + ATP <-> Pyridoxine phosphate + ADP + H+ in the cytosol. 2.7.1.35 (Plastidal) (EC 2.7.1.-), encoded by cdf:CD630_13530.
- O2 + Pyridoxine phosphate -> Pyridoxal phosphate + H2O2 in the cytosol. 1.4.3.5 (Plastidal), encoded by metz:METMT2_0748.
- Pyridoxal + ATP <-> Pyridoxal phosphate + ADP + H+ in the cytosol. Rxnbwi-11.D (EC 2.7.1.35), encoded by cdf:CD630_13530.
- PM + ATP <-> Pyridoxamine phosphate + ADP + H+ in the cytosol. 2.7.1.35 (Plastidal), encoded by cdf:CD630_13530.
- H2O + O2 + Pyridoxamine phosphate -> NH3 + Pyridoxal phosphate + H2O2 in the cytosol. 1.4.3.5 (Plastidal), encoded by metz:METMT2_0748.
- 4-(Phosphonooxy)-threonine + H2O -> 4-Hydroxy-L-threonine + Phosphate in the cytosol. O-Phospho-4-hydroxy-L-threonine phospho-lyase (adding water) (EC 4.2.3.1), encoded by cdc:CD196_1982 or bcg:BCG9842_B3356.
- O2 + Pyridoxol -> H2O2 + Pyridoxal in the cytosol. Pyridoxine:oxygen oxidoreductase (deaminating) (EC 1.1.3.12, 1.4.3.5), encoded by metz:METMT2_0748.
- PM + H2O + O2 -> NH3 + H2O2 + Pyridoxal in the cytosol. Pyridoxamine:oxygen oxidoreductase (deaminating) (EC 1.4.3.5), encoded by metz:METMT2_0748.
- NAD + 4-(Phosphonooxy)-threonine <-> 2-Amino-3-oxo-4-phosphonooxybutyrate + NADH + H+ in the cytosol. NAD-dependent threonine 4-phosphate dehydrogenase (EC 1.1.1.262), encoded by rhj:HZY79_12550.
- H+ + 2-Amino-3-oxo-4-phosphonooxybutyrate -> 3-Amino-2-oxopropyl phosphate + CO2 in the cytosol. rxn05116, encoded by rhj:HZY79_12550.

Genes: cdf:CD630_13530, cdc:CD196_1982, bcg:BCG9842_B3356, metz:METMT2_0748, rhj:HZY79_12550